One subsystem of I49 (AGStecher/OMM12-Resource), a genome-scale metabolic model of Limosilactobacillus reuteri: 23 reactions and 13 genes.

- NAD + Ethanol ⇌ H+ + NADH + Acetaldehyde in the cytosol. Ethanol:NAD+ oxidoreductase (EC 1.1.1.1), encoded by QQR15284_1.
- NAD + Glycerol ⇌ H+ + NADH + D-Glyceraldehyde in the cytosol. Glycerol:NAD+ oxidoreductase (EC 1.1.1.1), encoded by QQR13880_1 or QQR13989_1 or QQR14394_1 or QQR15113_1 or QQR15284_1 or QQR15514_1.
- NAD + Retinol ⇌ H+ + NADH + Retinal in the cytosol. Retinol:NAD+ oxidoreductase (EC 1.1.1.1), encoded by QQR15284_1.
- 1,2-Propanediol → H2O + Propanal in the cytosol. Propane-1,2-diol hydro-lyase (EC 4.2.1.28), encoded by QQR14027_1 and QQR14028_1.
- H+ + NADH + Propanal ⇌ NAD + Optal in the cytosol. Propane-1,3-diol:NAD+ 1-oxidoreductase (EC 1.1.1.1), encoded by QQR15284_1 or QQR15554_1.
- NAD + CoA + Propanal ⇌ H+ + NADH + Propionyl-CoA in the cytosol. propanal:NAD+ oxidoreductase (CoA-acylating) (EC 1.2.1.87), encoded by QQR14038_1.
- Phosphate + Propionyl-CoA ⇌ CoA + Propionyl phosphate in the cytosol. propanoyl-CoA:phosphate propanoyltransferase (EC 2.3.1.222), encoded by QQR15205_1.
- NAD + 2-phenylethanol ⇌ H+ + NADH + alpha-Tolualdehyde in the cytosol. Phenylethylalcohol:NAD+ oxidoreductase (EC 1.1.1.1), encoded by QQR15284_1.
- H+ + ATP + Isobutyrate ⇌ ADP + 2-Methylpropionyl phosphate in the cytosol. ATP:branched-chain-fatty-acid 1-phosphotransferase (EC 2.7.2.7, 2.7.2.1, 2.7.2.15, 2.7.2.14), encoded by QQR15037_1 or QQR15610_1.
- NAD + Tyrosol ⇌ H+ + NADH + 4-Hydroxyphenylacetaldehyde in the cytosol. 4-Hydroxyphenylethanol:NAD+ oxidoreductase (EC 1.1.1.1), encoded by QQR15284_1.
- NAD + 5beta-Cholestane-3alpha,7alpha,26-triol ⇌ H+ + NADH + 3alpha,7alpha-Dihydroxy-5beta-cholestan-26-al in the cytosol. rxn03282 (EC 1.1.1.1), encoded by QQR15284_1.
- NAD + 3,4-Dihydroxyphenylethyleneglycol ⇌ H+ + NADH + 3,4-Dihydroxymandelaldehyde in the cytosol. 3,4-Dihydroxyphenylethyleneglycol:NAD+ oxidoreductase (EC 1.1.1.1), encoded by QQR15284_1.
- NAD + Isoamyl alcohol ⇌ H+ + NADH + 3-Methylbutanal in the cytosol. 3-Methylbutanol:NAD(P) oxidoreductase (EC 1.1.1.1), encoded by QQR15284_1.
- NAD + 1-Naphthalenemethanol ⇌ H+ + NADH + 1-Naphthaldehyde in the cytosol. 1-hydroxymethylnaphthalene:NAD+ oxidoreductase (EC 1.1.1.1), encoded by QQR15284_1.
- NAD + (2-Naphthyl)methanol ⇌ H+ + NADH + 2-Naphthaldehyde in the cytosol. (2-naphthyl)methanol:NAD+ oxidoreductase (EC 1.1.1.1), encoded by QQR15284_1.
- H+ + NADH + Chloral hydrate → H2O + NAD + Trichloroethanol in the cytosol. Trichloroethanol:NAD+ oxidoreductase (EC 1.1.1.1), encoded by QQR15284_1.
- H+ + NADH + Aldophosphamide ⇌ NAD + Alcophosphamide in the cytosol. alcophosphamide:NAD+ oxidoreductase (EC 1.1.1.1), encoded by QQR15284_1.
- NAD + 2-Phenyl-1,3-propanediol monocarbamate ⇌ H+ + NADH + 3-Carbamoyl-2-phenylpropionaldehyde in the cytosol. 2-phenyl-1,3-propanediol monocarbamate:NAD+ oxidoreductase (EC 1.1.1.1), encoded by QQR15284_1.
- NAD + 4-Hydroxy-5-phenyltetrahydro-1,3-oxazin-2-one ⇌ H+ + NADH + 5-Phenyl-1,3-oxazinane-2,4-dione in the cytosol. 4-hydroxy-5-phenyltetrahydro-1,3-oxazin-2-one:NAD+ oxidoreductase (EC 1.1.1.1), encoded by QQR15284_1.
- NAD + trans-3-Chloro-2-propene-1-ol ⇌ H+ + NADH + 3-Chloroallyl aldehyde in the cytosol. trans-3-Chloro-2-propene-1-ol:NAD+ oxidoreductase (EC 1.1.1.1), encoded by QQR15284_1.
- NAD + cis-3-Chloro-2-propene-1-ol ⇌ H+ + NADH + cis-3-Chloroallyl aldehyde in the cytosol. cis-3-Chloro-2-propene-1-ol:NAD+ oxidoreductase (EC 1.1.1.1), encoded by QQR15284_1.
- (R)-1,2-Propanediol → H2O + Propanal in the cytosol. propane-1,2-diol hydro-lyase (EC 4.2.1.28), encoded by QQR14027_1 and QQR14028_1.
- (2S)-propane-1,2-diol → H2O + Propanal in the cytosol. propane-1,2-diol hydro-lyase (EC 4.2.1.28), encoded by QQR14027_1 and QQR14028_1.

Subsystem: (S)-propane-1,2-diol degradation